filtered-Reactions.tbl (DriesClose/Validation-PaRMMoSaHN): L-lysine biosynthesis I
Organism: an organism or community that the file does not name
8 reactions and 6 genes.

1. ATP:L-aspartate 4-phosphotransferase (rxn00337_c0), EC 2.7.2.4
   ATP + L-Aspartate <=> ADP + 4-Phospho-L-aspartate  (cytosol)
   Genes: KDHFCO_09420

2. L-Aspartate-4-semialdehyde:NADP+ oxidoreductase (phosphorylating) (rxn01643_c0), EC 1.2.1.11
   Phosphate + NADP + L-Aspartate4-semialdehyde <=> H+ + NADPH + 4-Phospho-L-aspartate  (cytosol)
   Genes: KDHFCO_04565

3. L-Aspartate-4-semialdehyde hydro-lyase (adding pyruvate and cyclizing) (rxn01644_c0), EC 4.3.3.7, 4.2.1.52
   Pyruvate + L-Aspartate4-semialdehyde => H2O + H+ + (2S,4S)-4-Hydroxy-2,3,4,5-tetrahydrodipicolinate  (cytosol)
   Genes: KDHFCO_04580

4. 2,3,4,5-Tetrahydrodipicolinate:NAD+ oxidoreductase (rxn02928_c0), EC 1.17.1.8, 1.3.1.26
   H+ + NADH + (2S,4S)-4-Hydroxy-2,3,4,5-tetrahydrodipicolinate => H2O + NAD + tetrahydrodipicolinate  (cytosol)
   Genes: KDHFCO_04920

5. 2,3,4,5-Tetrahydrodipicolinate:NADP+ oxidoreductase (rxn02929_c0), EC 1.17.1.8, 1.3.1.26
   H+ + NADPH + (2S,4S)-4-Hydroxy-2,3,4,5-tetrahydrodipicolinate => H2O + NADP + tetrahydrodipicolinate  (cytosol)
   Genes: KDHFCO_04920

6. LL-2,6-Diaminoheptanedioate 2-epimerase (rxn01974_c0), EC 5.1.1.7
   LL-2,6-Diaminopimelate <=> meso-2,6-Diaminopimelate  (cytosol)

7. meso-2,6-diaminoheptanedioate carboxy-lyase (L-lysine-forming) (rxn00313_c0), EC 4.1.1.20
   H+ + meso-2,6-Diaminopimelate => CO2 + L-Lysine  (cytosol)
   Genes: KDHFCO_06175

8. N-Succinyl-L-2,6-diaminoheptanedioate:2-oxoglutarate amino-transferase (rxn03087_c0), EC 2.6.1.17
   2-Oxoglutarate + N-Succinyl-L-2,6-diaminopimelate <=> L-Glutamate + N-Succinyl-L-2-amino-6-oxopimelate  (cytosol)
   Genes: KDHFCO_09125